Arachidonic acid metabolism in Bdellovibrio bacteriovorus (strain ATCC 15356 / DSM 50701 / NCIB 9529 / HD100)
Subsystem of Path2Models BMID000000140235, a genome-scale metabolic model of Bdellovibrio bacteriovorus (strain ATCC 15356 / DSM 50701 / NCIB 9529 / HD100). It holds 3 reactions and 4 genes.
The model assigns no subsystems; reactions are grouped by the KEGG pathway of their KEGG reaction, so a group may be only a fragment of its pathway. Arrows are two-way because the pipeline did not curate directions.

1. Glutathione: 15-HPETE oxidoreductase, EC 1.11.1.9
   15(S)-HPETE(1-) + 2 glutathione ⇌ glutathione disulfide(2-) + H2O + 15(S)-HETE(1-)  (intracellular)
   Genes: BD_RS01520 [Bd0326] or BD_RS02390 [Bd0522] or BD_RS08860 [Bd1947]

2. Glutathione: 5-HPETE oxidoreductase, EC 1.11.1.9
   2 glutathione + 5(S)-HPTE ⇌ glutathione disulfide(2-) + H2O + 5-hydroxy-6E,8Z,11Z,14Z-icosatetraenoate  (intracellular)
   Genes: BD_RS01520 [Bd0326] or BD_RS02390 [Bd0522] or BD_RS08860 [Bd1947]

3. (5-Glutamyl)-peptide:amino-acid 5-glutamyltransferase, EC 2.3.2.2
   H(+) + an L-amino acid + leukotriene C4 ⇌ 5-L-glutamyl amino acid + leukotriene D4  (intracellular)
   Genes: ggt [Bd3478]